One subsystem of B_ovatus (behzadk/ParaGEM), a genome-scale metabolic model of an organism or community that the file does not name: 3 reactions and 3 genes.
The model file names no subsystems; reactions are grouped by the subsystem or pathway that their identifiers have in BiGG, VMH, KEGG or MetaCyc, so a group may be only a fragment of its pathway.

reaction | equation | compartment | EC | gene rule | PMID
Acetyl CoA C acyltransferase  decanoyl CoA | Acetyl-CoA + Decanoyl CoA <-> 3-Oxododecanoyl-CoA + CoA | cytosol | 2.3.1.16 | - | -
Acyl CoA dehydrogenase  decanoyl CoA | NAD+ + Decanoyl CoA <-> Trans-Dec-2-enoyl-CoA + H+ + NADH | cytosol | 1.1.1, 1.3.99.3 | EDO10158_1 | -
B-ketoacyl synthetase (n-C14:0) | Acetyl-CoA + 17 H+ + 6 Malonyl-CoA + 12 NADPH -> 6 CO2 + 7 CoA + 5 H2O + 12 NADP+ + Tetradecanoate (n-C14:0) | cytosol | 2.3.1.41 | EDO12457_1 and EDO13934_1 | -

Genes: EDO10158_1, EDO12457_1, EDO13934_1

Subsystem: Lipids